One subsystem of Bacteria_sp_5 (MetabioinfomicsLab/Sanguineti_2025_code), a genome-scale metabolic model of an organism or community that the file does not name: 3 reactions and 1 gene.

reaction | equation | compartment | EC | gene rule | PMID
3-aminopropanal:NAD+ oxidoreductase | 2 H+ + NADH + beta-Alanine <=> H2O + NAD + 3-Aminopropanal | cytosol | 1.2.1.19, 1.5.1.35 | mca_mca_bin_89263_contig_118634_1313_3 | -
4-aminobutanal:NAD+ 1-oxidoreductase | H2O + NAD + 4-Aminobutanal => 2 H+ + NADH + GABA | cytosol | 1.2.1.19, 1.5.1.35 | mca_mca_bin_89263_contig_118634_1313_3 | -
1-pyrroline dehydrogenase | 2 H2O + NAD + 1-Pyrroline => 2 H+ + NADH + GABA | cytosol | 1.2.1.19, 1.5.1.35 | mca_mca_bin_89263_contig_118634_1313_3 | -

Subsystem: seed.pwy19